Cardiolipin Biosynthesis CL(i-13:0/a-25:0/i-16:0/a-25:0)[rac] (SMP0372618)

Organism: Homo sapiens
Category: Metabolite Pathway / Metabolic

Description:
Cardiolipin (CL) is an important component of the inner mitochondrial membrane where it constitutes about 20% of the total lipid composition. It is essential for the optimal function of numerous enzymes that are involved in mitochondrial energy metabolism (Wikipedia). Cardiolipin biosynthesis occurs mainly in the mitochondria, but there also exists an alternative synthesis route for CDP-diacylglycerol that takes place in the endoplasmic reticulum. This second route may supplement this pathway. All membrane-localized enzymes are coloured dark green in the image. First, dihydroxyacetone phosphate (or glycerone phosphate) from glycolysis is used by the cytosolic enzyme glycerol-3-phosphate dehydrogenase [NAD(+)] to synthesize sn-glycerol 3-phosphate. Second, the mitochondrial outer membrane enzyme glycerol-3-phosphate acyltransferase esterifies an acyl-group to the sn-1 position of sn-glycerol 3-phosphate to form 1-acyl-sn-glycerol 3-phosphate (lysophosphatidic acid or LPA). Third, the enzyme 1-acyl-sn-glycerol-3-phosphate acyltransferase converts LPA into phosphatidic acid (PA or 1,2-diacyl-sn-glycerol 3-phosphate) by esterifying an acyl-group to the sn-2 position of the glycerol backbone. PA is then transferred to the inner mitochondrial membrane to continue cardiolipin synthesis. Fourth, magnesium-dependent phosphatidate cytidylyltransferase catalyzes the conversion of PA into CDP-diacylglycerol. Fifth, CDP-diacylglycerol--glycerol-3-phosphate 3-phosphatidyltransferase synthesizes phosphatidylglycerophosphate (PGP). Sixth, phosphatidylglycerophosphatase and protein-tyrosine phosphatase dephosphorylates PGP to form phosphatidylglycerol (PG). Last, cardiolipin synthase catalyzes the synthesis of cardiolipin by transferring a phosphatidyl group from a second CDP-diacylglycerol to PG. It requires a divalent metal cation cofactor.

Reactions among these elements:
1. Dihydroxyacetone phosphate + NADH => Glycerol 3-phosphate + NAD; enzyme: Glycerol-3-phosphate dehydrogenase [NAD(+)], cytoplasmic (GPD1)
2. Isotridecanoyl-CoA + Glycerol 3-phosphate => Coenzyme A + LysoPA(i-13:0/0:0); enzyme: Glycerol-3-phosphate acyltransferase (GPAM)
3. LysoPA(i-13:0/0:0) + Anteisopentacosanoyl-CoA => PA(i-13:0/a-25:0) + Coenzyme A; enzyme: 1-Acyl-sn-glycerol-3-phosphate acyltransferase epsilon (AGPAT5)
4. Cytidine triphosphate + PA(i-13:0/a-25:0) => Pyrophosphate + CDP-DG(i-13:0/a-25:0); enzyme: Phosphatidate cytidylyltransferase 2 (CDS2)
5. CDP-DG(i-13:0/a-25:0) + Glycerol 3-phosphate => PGP(i-13:0/a-25:0) + Cytidine monophosphate; enzyme: CDP-diacylglycerol--glycerol-3-phosphate 3-phosphatidyltransferase, mitochondrial (PGS1)

Proteins:
Glycerol-3-phosphate dehydrogenase [NAD(+)], cytoplasmic (GPD1, P21695); 1-Acyl-sn-glycerol-3-phosphate acyltransferase epsilon (AGPAT5, Q9NUQ2); Phosphatidate cytidylyltransferase 2 (CDS2, O95674); CDP-diacylglycerol--glycerol-3-phosphate 3-phosphatidyltransferase, mitochondrial (PGS1, Q32NB8); Phosphatidylglycerophosphatase and protein-tyrosine phosphatase 1 (PTPMT1, Q8WUK0); Cardiolipin synthase (CRLS1, Q9UJA2); Glycerol-3-phosphate acyltransferase

Genes in the diagram:
GPAM

Metabolites:
Anteisopentacosanoyl-CoA; CDP-DG(i-13:0/a-25:0); CDP-DG(i-16:0/a-25:0); Coenzyme A; Cytidine monophosphate; Cytidine triphosphate; Dihydroxyacetone phosphate; Glycerol 3-phosphate; Hydrogen Ion; Isotridecanoyl-CoA; LysoPA(i-13:0/0:0); NAD; NADH; PA(i-13:0/a-25:0); PG(16:0/16:0); PGP(i-13:0/a-25:0); Phosphate; Pyrophosphate; Water

References:
PMID 16678169, PMID 21173190, PMID 22409430, PMID 16460752, PMID 24549054, PMID 7772607, PMID 14702039, PMID 17974005